1262815.0 (lanl/friendlyNets): Peptidoglycan biosynthesis
Organism: Clostridium sp. CAG:508
6 reactions and 4 genes.
The model file names no subsystems; reactions are grouped by the subsystem or pathway that their identifiers have in BiGG, VMH, KEGG or MetaCyc, so a group may be only a fragment of its pathway.

1. UDP-N-acetylmuramoyl-L-alanyl-D-glutamyl-L-lysine:alanyl-D-alanine, EC 6.3.2.10
   Ala-Ala + UDP-N-acetylmuramoyl-L-alanyl-gamma-D-glutamyl-L-lysine + ATP => ADP + Phosphate + H+ + UDPMurAc(oyl-L-Ala-D-gamma-Glu-L-Lys-D-Ala-D-Ala)  (cytosol)
   Genes: CDC30864.1

2. UDPMurAc(oyl-L-Ala-D-gamma-Glu-L-Lys-D-Ala-D-Ala):undecaprenyl-phosphate phospho-N-acetylmuramoyl-pentapeptide-transferase, EC 2.7.8.13
   Undecaprenylphosphate + UDPMurAc(oyl-L-Ala-D-gamma-Glu-L-Lys-D-Ala-D-Ala) <=> MurAc(oyl-L-Ala-D-gamma-Glu-L-Lys-D-Ala-D-Ala)-diphospho- undecaprenol + UMP  (cytosol)
   Genes: CDC31176.1

3. UDP-N-acetylmuramoyl-L-alanyl-gamma-D-glutamyl-meso-2,6-diaminopimeloyl-D-alanyl-D-alanine:undecaprenyl-phosphate phospho-N-acetylmuramoyl-pentapeptide-transferase, EC 2.7.8.13
   UDP-N-acetylmuramoyl-L-alanyl-D-glutamyl-6-carboxy-L-lysyl-D-alanyl- D-alanine + Undecaprenylphosphate <=> UMP + Undecaprenyl-diphospho-N-acetylmuramoyl-L-alanyl-D-glutamyl-meso-2-6-diaminopimeloyl-D-alanyl-D-alanine  (cytosol)
   Genes: CDC31176.1

4. UDP-N-acetyl-D-glucosamine:undecaprenyl-diphospho-N-acetylmuramoyl-L-alanyl-gamma-D-glutamyl-meso-2,6-diaminopimeloyl-D-alanyl-D-alanine 4-beta-N-acetylglucosaminlytransferase, EC 2.4.1.227
   UDP-N-acetylglucosamine + Undecaprenyl-diphospho-N-acetylmuramoyl-L-alanyl-D-glutamyl-meso-2-6-diaminopimeloyl-D-alanyl-D-alanine <=> UDP + Undecaprenyl-diphospho-N-acetylmuramoyl--N-acetylglucosamine-L-ala-D-glu-meso-2-6-diaminopimeloyl-D-ala-D-ala  (cytosol)
   Genes: CDC31171.1

5. UDP-N-acetyl-D-glucosamine:N-acetyl-alpha-D-muramyl(oyl-L-Ala-gamma-D-Glu-L-Lys-D-Ala-D-Ala)-diphosphoundecaprenol 4-beta-N-acetylglucosaminlytransferase, EC 2.4.1.227
   UDP-N-acetylglucosamine + MurAc(oyl-L-Ala-D-gamma-Glu-L-Lys-D-Ala-D-Ala)-diphospho- undecaprenol <=> Undecaprenyl-diphospho-N-acetylmuramoyl-(N-acetylglucosamine)-L-alanyl-gamma-D-glutamyl-L-lysyl-D-alanyl-D-alanine + UDP  (cytosol)
   Genes: CDC31171.1

6. Undecaprenyl-diphosphate phosphohydrolase, EC 3.6.1.27
   H2O + Bactoprenyl diphosphate => Phosphate + 2 H+ + Undecaprenylphosphate  (cytosol)
   Genes: CDC31015.1

Genes: CDC31171.1, CDC31176.1, CDC30864.1, CDC31015.1